4359 (SBRG/Pseudomonas_putida_GEMs): Purine metabolism
Organism: an organism or community that the file does not name
3 reactions and 3 genes.
The model file names no subsystems; reactions are grouped by the subsystem or pathway that their identifiers have in BiGG, VMH, KEGG or MetaCyc, so a group may be only a fragment of its pathway.

1. gnnuc (GNNUC), EC 3.2.2.1, 3.2.2.8
   Guanosine + H2O → Guanine + D-Ribose  (cytosol)
   Genes: Nuh

2. DGTP:pyruvate 2-O-phosphotransferase, cytosol (AGPOP), EC 2.7.1.40
   DGDP + H+ + Phosphoenolpyruvate → DGTP + Pyruvate  (cytosol)
   Genes: PP_1362

3. Phosphoribosylaminoimidazolesuccinocarboxamide synthase, (PRAISh), EC 6.3.2.6
   5-amino-1-(5-phospho-D-ribosyl)imidazole-4-carboxylate + L-Aspartate + ATP → (S)-2-[5-Amino-1-(5-phospho-D-ribosyl)imidazole-4-carboxamido]succinate + ADP + H+ + Phosphate  (cytosol)
   Genes: PP_1240